Path2Models BMID000000140976: Peptidoglycan biosynthesis
Organism: Mesorhizobium ciceri bv. biserrulae (strain HAMBI 2942 / LMG 23838 / WSM1271)
15 reactions and 24 genes.
The model assigns no subsystems; reactions are grouped by the KEGG pathway of their KEGG reaction, so a group may be only a fragment of its pathway. Arrows are two-way because the pipeline did not curate directions.

1. UDP-N-acetylmuramoyl-L-alanyl-D-glutamyl-meso-2,6-diaminoheptanedioate:D-alanyl-D-alanine ligase(ADP-forming) (MNXR5251_i), EC 6.3.2.10, 6.3.2.15
   H(+) + UDP-N-acetylmuramoyl-L-alanyl-D-glutamyl-6-carboxy-L-lysyl-D-alanyl-D-alanine + ADP + phosphate <=> UDP-N-acetylmuramoyl-L-alanyl-D-gamma-glutamyl-meso-2,6-diaminoheptanedioate(4-) + ATP + D-alanyl-D-alanine  (intracellular)
   Genes: Mesci_3146 or MetaCyc_GHQ5_3181_MONOMER

2. D-alanine:D-alanine ligase (ADP-forming) (MNXR614_i), EC 6.3.2.4
   H(+) + D-alanyl-D-alanine + ADP + phosphate <=> 2 D-alanine zwitterion + ATP  (intracellular)
   Genes: Mesci_3153 or Mesci_5768 or MetaCyc_GHQ5_3188_MONOMER or MetaCyc_GHQ5_5830_MONOMER

3. UDP-N-acetylmuramoyl-L-alanyl-D-glutamyl-L-lysine:alanyl-D-alanine ligase (ADP-forming) (MNXR56012_i), EC 6.3.2.10
   H(+) + ADP + UDP-N-acetyl-alpha-D-muramoyl-L-alanyl-gamma-D-glutamyl-L-lysyl-D-alanyl-D-alanine + phosphate <=> ATP + D-alanyl-D-alanine + UDP-N-acetylmuramoyl-L-alanyl-D-gamma-glutamyl-L-lysine(3-)  (intracellular)
   Genes: Mesci_3146

4. UDP-N-acetylmuramoyl-L-alanyl-D-glutamate:(L)-meso-2,6-diaminoheptanedioate gamma-ligase (ADP-forming) (MNXR5186_i), EC 6.3.2.13
   H(+) + UDP-N-acetylmuramoyl-L-alanyl-D-gamma-glutamyl-meso-2,6-diaminoheptanedioate(4-) + ADP + phosphate <=> ATP + meso-2,6-diaminopimelic acid dizwitterion + UDP-N-acetylmuramoyl-L-alanyl-D-glutamate(4-)  (intracellular)
   Genes: Mesci_3145 or MetaCyc_GHQ5_3180_MONOMER

5. UDP-N-acetylmuramoyl-L-alanine:D-glutamate ligase(ADP-forming) (MNXR5205_i), EC 6.3.2.9
   H(+) + ADP + phosphate + UDP-N-acetylmuramoyl-L-alanyl-D-glutamate(4-) <=> UDP-N-acetylmuramoyl-L-alaninate(3-) + ATP + D-glutamate  (intracellular)
   Genes: Mesci_3148 or MetaCyc_GHQ5_3183_MONOMER

6. UDP-N-acetylmuramate:L-alanine ligase (ADP-forming) (MNXR55986_i), EC 6.3.2.8
   H(+) + UDP-N-acetylmuramoyl-L-alaninate(3-) + ADP + phosphate <=> ATP + L-alanine zwitterion + UDP-N-acetyl-alpha-D-muramate  (intracellular)
   Genes: Mesci_3151 or MetaCyc_GHQ5_3186_MONOMER

7. UDP-N-acetylmuramate:NADP+ oxidoreductase (MNXR56251_i), EC 1.1.1.158
   H(+) + NADH(2-) + UDP-N-acetyl-3-O-(1-carboxylatovinyl)-alpha-D-glucosamine <=> UDP-N-acetyl-alpha-D-muramate + NAD(+)  (intracellular)
   Genes: Mesci_3152

8. UDP-N-acetylmuramate:NADP+ oxidoreductase (MNXR55988_i), EC 1.1.1.158
   H(+) + UDP-N-acetyl-3-O-(1-carboxylatovinyl)-alpha-D-glucosamine + NADPH <=> NADP(+) + UDP-N-acetyl-alpha-D-muramate  (intracellular)
   Genes: Mesci_3152 or MetaCyc_GHQ5_3187_MONOMER

9. undecaprenyl-diphosphate phosphohydrolase (MNXR56541_i), EC 3.6.1.27
   H2O + Undecaprenyl diphosphate <=> H(+) + ditrans,octacis-undecaprenyl phosphate + phosphate  (intracellular)
   Genes: Mesci_0759 or Mesci_4313

10. UDPMurAc(oyl-L-Ala-D-gamma-Glu-L-Lys-D-Ala-D-Ala):undecaprenyl-phosphate phospho-N-acetylmuramoyl-pentapeptide-transferase (MNXR59903_i), EC 2.7.8.13
   undecaprenyldiphosphonato-N-acetylmuramoyl-L-alanyl-D-gamma-glutamyl-L-lysyl-D-alanyl-D-alanine + UMP(2-) <=> UDP-N-acetyl-alpha-D-muramoyl-L-alanyl-gamma-D-glutamyl-L-lysyl-D-alanyl-D-alanine + ditrans,octacis-undecaprenyl phosphate  (intracellular)
   Genes: Mesci_3147

11. UDP-N-acetylmuramoyl-L-alanyl-gamma-D-glutamyl-meso-2,6-diaminopimeloyl-D-alanyl-D-alanine:undecaprenyl-phosphate phospho-N-acetylmuramoyl-pentapeptide-transferase (MNXR36199_i), EC 2.7.8.13
   UDP-N-acetylmuramoyl-L-alanyl-D-glutamyl-6-carboxy-L-lysyl-D-alanyl-D-alanine + ditrans,octacis-undecaprenyl phosphate <=> N-acetylmuramoyl-L-alanyl-D-glutamyl-meso-2,6-diaminopimelyl-D-alanyl-D-alanine-diphosphoundecaprenol + UMP(2-)  (intracellular)
   Genes: Mesci_3147 or MetaCyc_GHQ5_3182_MONOMER

12. UDP-N-acetyl-D-glucosamine:undecaprenyl-diphospho-N-acetylmuramoyl-L-alanyl-gamma-D-glutamyl-meso-2,6-diaminopimeloyl-D-alanyl-D-alanine 4-beta-N-acetylglucosaminlytransferase (MNXR55985_i), EC 2.4.1.227
   H(+) + N-acetylmuramoyl-L-alanyl-D-glutamyl-meso-2,6-diaminopimelyl-D-alanyl-D-alanine-diphosphoundecaprenyl-N-acetylglucosamine + UDP <=> N-acetylmuramoyl-L-alanyl-D-glutamyl-meso-2,6-diaminopimelyl-D-alanyl-D-alanine-diphosphoundecaprenol + UDP-N-acetyl-alpha-D-glucosamine(2-)  (intracellular)
   Genes: Mesci_3150 or MetaCyc_GHQ5_3185_MONOMER

13. Phosphoenolpyruvate:UDP-N-acetyl-D-glucosamine 1-carboxyvinyl-transferase (MNXR55980_i), EC 2.5.1.7
   UDP-N-acetyl-alpha-D-glucosamine(2-) + phosphoenolpyruvate <=> UDP-N-acetyl-3-O-(1-carboxylatovinyl)-alpha-D-glucosamine + phosphate  (intracellular)
   Genes: Mesci_2370 or MetaCyc_GHQ5_2400_MONOMER

14. UDP-N-acetyl-D-glucosamine:N-acetyl-alpha-D-muramyl(oyl-L-Ala-gamma-D-Glu-L-Lys-D-Ala-D-Ala)-diphosphoundecaprenol 4-beta-N-acetylglucosaminlytransferase (MNXR55984_i), EC 2.4.1.227
   H(+) + undecaprenyldiphosphonato-N-acetyl-(N-acetylglucosaminyl)muramoyl-L-alanyl-gamma-D-glutamyl-L-lysyl-D-alanyl-D-alanine + UDP <=> undecaprenyldiphosphonato-N-acetylmuramoyl-L-alanyl-D-gamma-glutamyl-L-lysyl-D-alanyl-D-alanine + UDP-N-acetyl-alpha-D-glucosamine(2-)  (intracellular)
   Genes: Mesci_3150 or MetaCyc_GHQ5_3185_MONOMER

15. ATP:undecaprenol phosphotransferase (MNXR33795_i), EC 2.7.1.66
   H(+) + ADP + ditrans,octacis-undecaprenyl phosphate <=> ATP + di-trans,poly-cis-undecaprenol  (intracellular)
   Genes: MetaCyc_GHQ5_765_MONOMER or MetaCyc_GHQ5_4366_MONOMER